Organism: Homo sapiens
Category: Metabolic

Description:
A triglyceride (TG, triacylglycerol, TAG, or triacylglyceride) is an ester derived from glycerol and three fatty acids. Triglycerides are the main constituents of body fat in humans and other animals, as well as vegetable fat. They are also present in the blood to enable the bidirectional transference of adipose fat and blood glucose from the liver, and are a major component of human skin oils. (Wikipedia) De novo biosynthesis of triglycerides is also known as the phosphatidic acid pathway, and it is mainly associated with the liver and adipose tissue. All membrane-localized enzymes are coloured dark green in the image. First, dihydroxyacetone phosphate (or glycerone phosphate) from glycolysis is used by the cytosolic enzyme glycerol-3-phosphate dehydrogenase [NAD(+)] to synthesize sn-glycerol 3-phosphate. Second, the mitochondrial outer membrane enzyme glycerol-3-phosphate acyltransferase esterifies an acyl-group to the sn-1 position of sn-glycerol 3-phosphate to form 1-acyl-sn-glycerol 3-phosphate (lysophosphatidic acid or LPA). The next three steps are localized to the endoplasmic reticulum membrane. The enzyme 1-acyl-sn-glycerol-3-phosphate acyltransferase converts LPA into phosphatidic acid (1,2-diacyl-sn-glycerol 3-phosphate) by esterifying an acyl-group to the sn-2 position of the glycerol backbone. Next, magnesium-dependent phosphatidate phosphatase catalyzes the conversion of phosphatidic acid into diacylglycerol. Last, the enzyme diacylglycerol O-acyltransferase synthesizes triacylglycerol from diacylglycerol and a fatty acyl-CoA.

Reactions:
1. NADH + Dihydroxyacetone phosphate + Hydrogen Ion => NAD + Glycerol 3-phosphate; catalysed by Glycerol-3-phosphate dehydrogenase [NAD(+)], cytoplasmic (GPD1)
2. Eicosanoyl-CoA + Glycerol 3-phosphate => Coenzyme A + LPA(20:0/0:0); catalysed by Glycerol-3-phosphate acyltransferase 1, mitochondrial (GPAM)
3. LPA(20:0/0:0) + Pentadecanoyl-CoA => Coenzyme A + PA(20:0/15:0); catalysed by 1-acyl-sn-glycerol-3-phosphate acyltransferase alpha (AGPAT1)
4. Water + PA(20:0/15:0) => DG(20:0/15:0/0:0) + Phosphate; catalysed by Phosphatidate phosphatase LPIN1 (LPIN1)
5. Anteisotridecanoyl-CoA + DG(20:0/15:0/0:0) => Coenzyme A + TG(20:0/15:0/a-13:0); catalysed by Diacylglycerol O-acyltransferase 1 (DGAT1)

Linked pathways:
Glycolysis via Dihydroxyacetone phosphate

Proteins:
Glycerol-3-phosphate acyltransferase 1, mitochondrial (GPAM, Q9HCL2); Glycerol-3-phosphate dehydrogenase [NAD(+)], cytoplasmic (GPD1, P21695); 1-acyl-sn-glycerol-3-phosphate acyltransferase alpha (AGPAT1, Q99943); Diacylglycerol O-acyltransferase 1 (DGAT1, O75907); Phosphatidate phosphatase LPIN1 (LPIN1, Q14693)

Metabolites:
Anteisotridecanoyl-CoA; Coenzyme A; DG(20:0/15:0/0:0); Dihydroxyacetone phosphate; Eicosanoyl-CoA; Glycerol 3-phosphate; Hydrogen Ion; LPA(20:0/0:0); NAD; NADH; PA(20:0/15:0); Pentadecanoyl-CoA; Phosphate; TG(20:0/15:0/a-13:0); Water

References:
PMID 18238778, PMID 21873652, PMID 16214399, PMID 8944226, PMID 24549054, PMID 7772607, PMID 14702039, PMID 17974005

Pathway: De Novo Triacylglycerol Biosynthesis TG(20:0/15:0/a-13:0) (SMP0033674, PW034576)